One subsystem of KBase model GCF_000325705.1, a genome-scale metabolic model of Echinicola vietnamensis DSM 17526: 5 reactions and 7 genes.
The model file names no subsystems; reactions are grouped by the subsystem or pathway that their identifiers have in BiGG, VMH, KEGG or MetaCyc, so a group may be only a fragment of its pathway.

1. (S)-3-Hydroxybutanoyl-CoA:NAD+ oxidoreductase, EC 1.1.1.211, 1.1.1.35
   NAD + (S)-3-Hydroxybutyryl-CoA <=> NADH + H+ + Acetoacetyl-CoA  (cytosol)
   Genes: ECHVI_RS05180

2. Acetyl-CoA:acetyl-CoA C-acetyltransferase, EC 2.3.1.9
   2 Acetyl-CoA <=> CoA + Acetoacetyl-CoA  (cytosol)
   Genes: ECHVI_RS05190 or (ECHVI_RS18020 and ECHVI_RS05190)

3. acyl-CoA dehydrogenase (octanoyl-CoA)
   NADH + H+ + (2E)-Octenoyl-CoA => NAD + Octanoyl-CoA  (cytosol)
   Genes: ECHVI_RS05200

4. acyl-CoA dehydrogenase (tetradecanoyl-CoA)
   NADH + H+ + (2E)-Tetradecenoyl-CoA => NAD + Myristoyl-CoA  (cytosol)
   Genes: ECHVI_RS05200

5. (S)-3-Hydroxybutanoyl-CoA hydro-lyase, EC 4.2.1.-, 4.2.1.17, 4.2.1.55
   (S)-3-Hydroxybutyryl-CoA <=> H2O + Crotonyl-CoA  (cytosol)
   Genes: ECHVI_RS19780 and ECHVI_RS01685 and ECHVI_RS00340

Genes: ECHVI_RS05180, ECHVI_RS05190, ECHVI_RS18020, ECHVI_RS05200, ECHVI_RS19780, ECHVI_RS01685, ECHVI_RS00340

Subsystem: Fatty Acid Degradation